One subsystem of 158879.11 (emmamglass/PATHGENN), a genome-scale metabolic model of Staphylococcus aureus subsp. aureus N315: 14 reactions and 20 genes.
The model file names no subsystems; reactions are grouped by the subsystem or pathway that their identifiers have in BiGG, VMH, KEGG or MetaCyc, so a group may be only a fragment of its pathway.
The model names genes by KEGG entries, such as sau:SA0820. These are probably homologs, not this organism's own genes.

1. Glycerophosphodiester phosphodiesterase (Glycerophosphoethanolamine), EC 3.1.4.2, 3.1.4.46
   Glycerophosphoethanolamine + H2O => Glycerol-3-phosphate + Aminoethanol + H+  (cytosol)
   Genes: sau:SA0820 or sau:SA0220 or sau:SA0036 or bcf:bcf_13095 or sau:SA0969 or sau:SA1542

2. 1.1.1.8-RXN, EC 1.1.1.94
   NAD + Glycerol-3-phosphate <=> NADH + H+ + Glycerone-phosphate  (cytosol)
   Genes: sau:SA1306

3. Glycerol-3-Phosphate Dehydrogenase (Nad(P)+)-(Nadp), EC 1.1.1.94
   NADP + Glycerol-3-phosphate <=> NADPH + H+ + Glycerone-phosphate  (cytosol)
   Genes: sau:SA1306

4. RXN-6841, EC 1.1.5.3, 1.1.99.5
   FAD + Glycerol-3-phosphate <=> FADH2 + Glycerone-phosphate  (cytosol)
   Genes: sau:SA1142

5. Phosphatidylglycerol cholinephosphohydrolase, EC 3.1.4.3
   Phosphatidylglycerol + H2O <=> H+ + Glycerol-3-phosphate + 1,2-Diacyl-sn-glycerol  (cytosol)
   Genes: sam:MW1940 or suf:SARLGA251_18220

6. CTP:sn-glycerol-3-phosphate cytidylyltransferase, EC 2.7.7.39
   CTP + Glycerol-3-phosphate <=> CDPglycerol + PPi  (cytosol)
   Genes: sau:SA0597

7. CDPdiacylglycerol:sn-glycerol-3-phosphate 3-phosphatidyltransferase, EC 2.7.8.5
   CDP-diacylglycerol + Glycerol-3-phosphate <=> CMP + H+ + Phosphatidylglycerophosphate  (cytosol)
   Genes: sau:SA1126

8. Phosphatidylglycerophosphate phosphohydrolase, EC 3.1.3.27
   Phosphatidylglycerophosphate + H2O <=> Phosphate + Phosphatidylglycerol  (cytosol)
   Genes: pit:PIN17_A0288

9. cardiolipin synthase, EC 2.7.8.-
   2 Phosphatidylglycerol <=> Cardiolipin + Glycerol  (cytosol)
   Genes: sau:SA1891 or sau:SA1155

10. Geranylgeranyl Diphosphate:Sn-Glyceryl Phosphate Geranylgeranyltransferase, EC 2.5.1.41
   Glycerol-3-phosphate + Geranylgeranyl diphosphate => sn-3-O-(Geranylgeranyl)glycerol 1-phosphate + PPi + H+  (cytosol)
   Genes: mez:Mtc_2486

11. Phosphatidylethanolamine Ethanolaminephosphohydrolase, EC 3.1.4.3
   Phosphatidylethanolamine + H2O <=> Phosphoethanolamine + H+ + 1,2-Diacyl-sn-glycerol  (cytosol)
   Genes: sam:MW1940 or suf:SARLGA251_18220

12. Sn-Glycero-3-Phosphocholine Glycerophosphohydrolase, EC 3.1.4.2, 3.1.4.46
   Glycerophosphocholine + H2O => Choline + H+ + Glycerol-3-phosphate  (cytosol)
   Genes: sau:SA0820 or sau:SA0220 or sau:SA0036 or bcf:bcf_13095 or sau:SA0969 or sau:SA1542

13. Phsophatidyl-L-serine carboxy-lyase, EC 4.1.1.65
   ps_BS + H+ <=> CO2 + Phosphatidylethanolamine  (cytosol)
   Genes: lst:LSS_02669 or tth:TT_C0815 or lbl:LBL_1850

14. CTP:phosphatidate cytidyltransferase, EC 2.7.7.41
   CTP + 1,2-diacyl-sn-glycerol 3-phosphate <=> PPi + CDP-diacylglycerol  (cytosol)
   Genes: sau:SA1104

Subsystem: Glycerophospholipid metabolism